Lactobacillus amylolyticus strain L6 (Tjmoutinho/Lactobacillus): Drug metabolism - cytochrome P450
Organism: Lactobacillus amylolyticus
3 reactions and 2 genes.
The model file names no subsystems; reactions are grouped by the subsystem or pathway that their identifiers have in BiGG, VMH, KEGG or MetaCyc, so a group may be only a fragment of its pathway.

1. 4-hydroxy-5-phenyltetrahydro-1,3-oxazin-2-one:NAD+ oxidoreductase, EC 1.1.1.1
   NAD + 4-Hydroxy-5-phenyltetrahydro-1,3-oxazin-2-one <-> NADH + H+ + 5-Phenyl-1,3-oxazinane-2,4-dione  (cytosol)
   Genes: 83683_._3_._peg_._1152 or 83683_._3_._peg_._1543

2. alcophosphamide:NAD+ oxidoreductase, EC 1.1.1.1
   NADH + H+ + Aldophosphamide <-> NAD + Alcophosphamide  (cytosol)
   Genes: 83683_._3_._peg_._1152 or 83683_._3_._peg_._1543

3. 2-phenyl-1,3-propanediol monocarbamate:NAD+ oxidoreductase, EC 1.1.1.1
   NAD + 2-Phenyl-1,3-propanediol monocarbamate <-> NADH + H+ + 3-Carbamoyl-2-phenylpropionaldehyde  (cytosol)
   Genes: 83683_._3_._peg_._1152 or 83683_._3_._peg_._1543